m9-EX_glc__D_e:10.0-EX_glu__L_e:8.33Context_Model (extrevaro/e-merlin): Reactions with no subsystem
Organism: Escherichia coli str. K-12 substr. MG1655
5 reactions and 10 genes.

1. DsbD reductase
   Fused thiol:disulfide interchange protein (oxidized) + Reduced thioredoxin → Fused thiol:disulfide interchange protein (reduced) + Oxidized thioredoxin  (cytosol)
   Genes: (trxC [b2582] and dsbD [b4136]) or (trxA [b3781] and dsbD [b4136])

2. DsbG:glutathione thiotransferase
   Periplasmic disulfide isomerase/thiol-disulphide oxidase (oxidized) + 2 Reduced glutathione → Oxidized glutathione + Periplasmic disulfide isomerase/thiol-disulphide oxidase (reduced)  (periplasm)
   Genes: dsbG [b0604]

3. Glutaredoxin reductase, EC 1.8.4.2
   Glutaredoxin (oxidized) + 2 Reduced glutathione → Glutaredoxin (reduced) + Oxidized glutathione  (cytosol)
   Genes: grxA [b0849] or grxB [b1064] or grxD [b1654] or grxC [b3610]

4. Phosphonate hydrogenase (periplasm)
   H2O + Phosphonate → Hydrogen + Phosphate  (periplasm)
   Genes: phoA [b0383]

5. Superoxide dismutase, EC 1.15.1.1
   2 H+ + 2 Superoxide anion → Hydrogen peroxide + O2  (periplasm)
   Genes: sodC [b1646] Closed in the default model.

Genes: trxC, dsbD, trxA, dsbG, grxA, grxB, grxD, grxC, phoA, sodC